Cardiolipin Biosynthesis CL(15:0/15:0/16:0/20:0) (SMP0204367)

Organism: Homo sapiens
Category: Metabolite Pathway / Metabolic

Summary
Cardiolipin (CL) is an important component of the inner mitochondrial membrane where it constitutes about 20% of the total lipid composition. It is essential for the optimal function of numerous enzymes that are involved in mitochondrial energy metabolism (Wikipedia). Cardiolipin biosynthesis occurs mainly in the mitochondria, but there also exists an alternative synthesis route for CDP-diacylglycerol that takes place in the endoplasmic reticulum. This second route may supplement this pathway. All membrane-localized enzymes are coloured dark green in the image. First, dihydroxyacetone phosphate (or glycerone phosphate) from glycolysis is used by the cytosolic enzyme glycerol-3-phosphate dehydrogenase [NAD(+)] to synthesize sn-glycerol 3-phosphate. Second, the mitochondrial outer membrane enzyme glycerol-3-phosphate acyltransferase esterifies an acyl-group to the sn-1 position of sn-glycerol 3-phosphate to form 1-acyl-sn-glycerol 3-phosphate (lysophosphatidic acid or LPA). Third, the enzyme 1-acyl-sn-glycerol-3-phosphate acyltransferase converts LPA into phosphatidic acid (PA or 1,2-diacyl-sn-glycerol 3-phosphate) by esterifying an acyl-group to the sn-2 position of the glycerol backbone. PA is then transferred to the inner mitochondrial membrane to continue cardiolipin synthesis. Fourth, magnesium-dependent phosphatidate cytidylyltransferase catalyzes the conversion of PA into CDP-diacylglycerol. Fifth, CDP-diacylglycerol--glycerol-3-phosphate 3-phosphatidyltransferase synthesizes phosphatidylglycerophosphate (PGP). Sixth, phosphatidylglycerophosphatase and protein-tyrosine phosphatase dephosphorylates PGP to form phosphatidylglycerol (PG). Last, cardiolipin synthase catalyzes the synthesis of cardiolipin by transferring a phosphatidyl group from a second CDP-diacylglycerol to PG. It requires a divalent metal cation cofactor.

Proteins
Glycerol-3-phosphate dehydrogenase [NAD(+)], cytoplasmic (GPD1, P21695); 1-Acyl-sn-glycerol-3-phosphate acyltransferase epsilon (AGPAT5, Q9NUQ2); Phosphatidate cytidylyltransferase 2 (CDS2, O95674); CDP-diacylglycerol--glycerol-3-phosphate 3-phosphatidyltransferase, mitochondrial (PGS1, Q32NB8); Phosphatidylglycerophosphatase and protein-tyrosine phosphatase 1 (PTPMT1, Q8WUK0); Cardiolipin synthase (CRLS1, Q9UJA2); Glycerol-3-phosphate acyltransferase

Genes in the diagram
GPAM

Metabolites
CDP-DG(15:0/15:0); CDP-DG(16:0/20:0); CL(15:0/15:0/16:0/20:0); Coenzyme A; Cytidine monophosphate; Cytidine triphosphate; Dihydroxyacetone phosphate; Glycerol 3-phosphate; Hydrogen Ion; LysoPA(15:0/0:0); NAD; NADH; PA(15:0/15:0); Pentadecanoyl-CoA; PG(16:0/16:0); PGP(15:0/15:0); Phosphate; Pyrophosphate; Water

Reactions among these elements
1. Dihydroxyacetone phosphate + NADH => Glycerol 3-phosphate + NAD; catalysed by Glycerol-3-phosphate dehydrogenase [NAD(+)], cytoplasmic (GPD1)
2. CDP-DG(15:0/15:0) + Glycerol 3-phosphate => PGP(15:0/15:0) + Cytidine monophosphate; catalysed by CDP-diacylglycerol--glycerol-3-phosphate 3-phosphatidyltransferase, mitochondrial
3. Pentadecanoyl-CoA + Glycerol 3-phosphate => Coenzyme A + LysoPA(15:0/0:0); catalysed by Glycerol-3-phosphate acyltransferase (GPAM), glycerol-3-phosphate acyltransferase
4. LysoPA(15:0/0:0) + Pentadecanoyl-CoA => Coenzyme A + PA(15:0/15:0); catalysed by 1-Acyl-sn-glycerol-3-phosphate acyltransferase epsilon

References
PMID 16678169, PMID 21173190, PMID 22409430, PMID 18238778, PMID 16460752, PMID 24549054, PMID 7772607, PMID 14702039, PMID 17974005